One subsystem of bin_35_metaspades (gzampieri/coco_paper), a genome-scale metabolic model of an organism or community that the file does not name: 9 reactions and 13 genes.
The model file names no subsystems; reactions are grouped by the subsystem or pathway that their identifiers have in BiGG, VMH, KEGG or MetaCyc, so a group may be only a fragment of its pathway.

1. Quinon:iron(III) oxidoreductase
   2 Fe3+ [extracellular space] + Ubiquinol [cytosol] → 2 Fe2+ [extracellular space] + 2 H+ [extracellular space] + Ubiquinone [cytosol]

2. Flavodoxin : nadp reductase
   2 Flavodoxin reduced + H+ + Nicotinamide adenine dinucleotide - reduced + 2 Nicotinamide adenine dinucleotide phosphate ⇌ 2 Flavodoxin semi oxidized + Nicotinamide adenine dinucleotide + 2 Nicotinamide adenine dinucleotide phosphate - reduced  (cytosol)
   Genes: bin_35_metaspades__4_63 and bin_35_metaspades__8_1

3. NADH dehydrogenase
   3 H+ [cytosol] + Nicotinamide adenine dinucleotide - reduced [cytosol] + Ubiquinone [cytosol] → Nicotinamide adenine dinucleotide [cytosol] + 2 H+ [extracellular space] + Ubiquinol [cytosol]
   Genes: bin_35_metaspades__4_65 or bin_35_metaspades__8_2

4. Ferredoxin : nadp reductase
   H+ + Nicotinamide adenine dinucleotide - reduced + 2 Nicotinamide adenine dinucleotide phosphate + Ferredoxin (reduced form 4:2) → Nicotinamide adenine dinucleotide + 2 Nicotinamide adenine dinucleotide phosphate - reduced + Ferredoxin (oxidized form 4:2)  (cytosol)
   Genes: bin_35_metaspades__4_63 and bin_35_metaspades__8_1

5. Ferredoxin NADPH linked hydrogenase
   2 H2 + Nicotinamide adenine dinucleotide phosphate + Ferredoxin (oxidized form 4:2) ⇌ 3 H+ + Nicotinamide adenine dinucleotide phosphate - reduced + Ferredoxin (reduced form 4:2)  (cytosol)
   Genes: bin_35_metaspades__8_2 or (bin_35_metaspades__2_264 and bin_35_metaspades__2_64 and bin_35_metaspades__2_65 and bin_35_metaspades__2_66)

6. Ferredoxin NADH linked hydrogenase
   3 H+ + Nicotinamide adenine dinucleotide - reduced + Ferredoxin (reduced form 4:2) → 2 H2 + Nicotinamide adenine dinucleotide + Ferredoxin (oxidized form 4:2)  (cytosol)
   Genes: bin_35_metaspades__8_2 or bin_35_metaspades__8_5 or (bin_35_metaspades__2_264 and bin_35_metaspades__2_64 and bin_35_metaspades__2_65 and bin_35_metaspades__2_66)

7. Hydrogenase (menaquinone8: 2 protons)
   2 H+ [cytosol] + H2 [cytosol] + Menaquinone 8 [cytosol] → Menaquinol 8 [cytosol] + 2 H+ [extracellular space]
   Genes: bin_35_metaspades__1_271 and bin_35_metaspades__1_273

8. Rubredoxin oxidoreductase
   Nicotinamide adenine dinucleotide - reduced + 2 Rubredoxin oxidized → H+ + Nicotinamide adenine dinucleotide + 2 Rubredoxin reduced  (cytosol)
   Genes: bin_35_metaspades__1_291

9. Rubredoxin oxygen reductase
   4 H+ + O2 + 4 Rubredoxin reduced → 2 H2O + 4 Rubredoxin oxidized  (cytosol)
   Genes: bin_35_metaspades__2_191 or (bin_35_metaspades__1_291 and bin_35_metaspades__2_191)

Genes: bin_35_metaspades__4_63, bin_35_metaspades__8_1, bin_35_metaspades__1_271, bin_35_metaspades__1_273, bin_35_metaspades__8_2, bin_35_metaspades__8_5, bin_35_metaspades__2_264, bin_35_metaspades__2_64, bin_35_metaspades__2_65, bin_35_metaspades__2_66, bin_35_metaspades__4_65, bin_35_metaspades__1_291, bin_35_metaspades__2_191

Subsystem: Energy Metabolism